A KEGG organism pathway
Organism: Cedecea neteri ND14a (Prokaryotes > Bacteria > Enterobacteria > Cedecea)
The steps and any description are KEGG's general ones. This genome's genes are matched to them by orthology.

## Reactions
- 3-Hydroxyanthranilate => Cinnavalininate. 2 3-Hydroxyanthranilate + 4 Oxygen <=> Cinnavalininate + 2 Superoxide + 2 Hydrogen peroxide + 2 H+ (R02670, EC 1.11.1.21, 1.11.1.6). Catalysed by catalase: LH86_00935, LH86_20085; catalase-peroxidase: LH86_15210.
- Indolepyruvate => Indole-3-acetaldehyde. Indolepyruvate <=> Indole-3-acetaldehyde + CO2 (R01974, EC 4.1.1.74). Catalysed by indolepyruvate decarboxylase: LH86_20710.
- Indole-3-acetaldehyde => Indole-3-acetate. Indole-3-acetaldehyde + NAD+ + H2O <=> Indole-3-acetate + NADH + H+ (R02678, EC 1.2.1.3). Catalysed by aldehyde dehydrogenase (NAD+): LH86_15290.
- 2-Oxoadipate => Glutaryl-CoA. 2-Oxoadipate + CoA + NAD+ <=> Glutaryl-CoA + CO2 + NADH + H+ (R01933, EC 1.2.1.-). Catalysed by dihydrolipoyl dehydrogenase: LH86_09125; 2-oxoglutarate dehydrogenase E2 component (dihydrolipoamide succinyltransferase): LH86_11125.
- Crotonoyl-CoA => (S)-3-Hydroxybutanoyl-CoA. (S)-3-Hydroxybutanoyl-CoA <=> Crotonoyl-CoA + H2O (R03026, EC 4.2.1.17). Catalysed by enoyl-CoA hydratase: LH86_15470; 3-hydroxyacyl-CoA dehydrogenase / enoyl-CoA hydratase / 3-hydroxybutyryl-CoA epimerase: fadJ (LH86_20475); 3-hydroxyacyl-CoA dehydrogenase / enoyl-CoA hydratase / 3-hydroxybutyryl-CoA epimerase / enoyl-CoA isomerase: fadB (LH86_06215).
- (S)-3-Hydroxybutanoyl-CoA => Acetoacetyl-CoA. (S)-3-Hydroxybutanoyl-CoA + NAD+ <=> Acetoacetyl-CoA + NADH + H+ (R01975, EC 1.1.1.35). Catalysed by 3-hydroxyacyl-CoA dehydrogenase / enoyl-CoA hydratase / 3-hydroxybutyryl-CoA epimerase: fadJ; 3-hydroxyacyl-CoA dehydrogenase / enoyl-CoA hydratase / 3-hydroxybutyryl-CoA epimerase / enoyl-CoA isomerase: fadB.
- 5-Hydroxyindoleacetaldehyde => 5-Hydroxyindoleacetate. 5-Hydroxyindoleacetaldehyde + NAD+ + H2O <=> 5-Hydroxyindoleacetate + H+ + NADH (R04903, EC 1.2.1.3). Catalysed by aldehyde dehydrogenase (NAD+): LH86_15290.

The pathway described above: Tryptophan metabolism - Cedecea neteri ND14a
KEGG pathway cen00380
Class: Metabolism > Amino acid metabolism
